Glycosaminoglycan degradation in Thermoanaerobacterium thermosaccharolyticum M0795
Subsystem of Path2Models BMID000000142258, a genome-scale metabolic model of Thermoanaerobacterium thermosaccharolyticum M0795. It holds 2 reactions and 1 gene.
The model assigns no subsystems; reactions are grouped by the KEGG pathway of their KEGG reaction, so a group may be only a fragment of its pathway. Arrows are two-way because the pipeline did not curate directions.

1. MNXR17586_i, EC 3.2.1.35
   H2O + MNXM9283 <=> N-Acetylgalactosamine + MNXM9321  (intracellular)
   Genes: Thethe_01898
   KEGG R07824

2. MNXR60523_i, EC 3.2.1.35
   H2O + MNXM7898 <=> MNXM9321 + N-Acetylgalactosamine 4-sulfate  (intracellular)
   Genes: Thethe_01898
   KEGG R07825